Xenobiotics metabolism in Streptococcus mutans TCI 116
Subsystem of AGORA2 Streptococcus mutans TCI 116, a genome-scale metabolic model of Streptococcus mutans TCI 116, version 2.01. It holds 27 reactions and 17 genes.

1. alcophosphamide:NAD+ oxidoreductase
   Aldophosphamide + proton + Nicotinamide adenine dinucleotide - reduced ⇌ Alcophosphamide + Nicotinamide adenine dinucleotide  (cytosol)
   Genes: K5W_RS0108385 or K5W_RS0100670

2. 2-carboxybenzaldehyde dehydrogenase
   Water + Nicotinamide adenine dinucleotide + o-Formylbenzoic acid ⇌ 2 proton + Nicotinamide adenine dinucleotide - reduced + Phthalate  (cytosol)
   Genes: I6L88_RS04405 [WP_002263802.1] or K5W_RS0104395

3. cis-3-Chloro-2-propene-1-ol:NAD+ oxidoreductase
   cis-3-Chloro-2-propene-1-ol + Nicotinamide adenine dinucleotide ⇌ cis-3-Chloroallyl aldehyde + proton + Nicotinamide adenine dinucleotide - reduced  (cytosol)
   Genes: K5W_RS0108385 or K5W_RS0100670

4. Cyromazine hydrolase
   Cyclopropylmelamine + Water + proton ⇌ N-Cyclopropylammeline + Ammonium  (cytosol)
   Genes: K5W_RS0108310

5. N-Cyclopropylammeline Hydrolase
   N-Cyclopropylammeline + Water + proton ⇌ N-Cyclopropylammelide + Ammonium  (cytosol)
   Genes: K5W_RS0108310

6. N-Cyclopropylammelide Hydrolase
   N-Cyclopropylammelide + Water + proton ⇌ Cyanuric acid + Cyclopropylamine  (cytosol)
   Genes: K5W_RS0108310

7. Dichloromethane chloride-lyase (chloride-hydrolysing)
   Dichloromethane + Water ⇌ 2 Hydrochloric Acid + formaldehyde  (cytosol)
   Genes: I6L88_RS04170 [WP_002265026.1] or K5W_RS0104715

8. formaldehyde:NAD+ oxidoreductase (mycothiol-formylating)
   formaldehyde + Mycothiol + Nicotinamide adenine dinucleotide ⇌ proton + Nicotinamide adenine dinucleotide - reduced + S-Formylmycothiol  (cytosol)
   Genes: K5W_RS0104395 or I6L88_RS04405 [WP_002263802.1]

9. 5-deoxy-5-fluorocytidine aminohydrolase
   5-Deoxy-5-fluorocytidine + Water + proton ⇌ 5-Deoxy-5-fluorouridine + Ammonium  (cytosol)
   Genes: K5W_RS0102540

10. N-Formimino-L-aspartate hydroxylase
   N-Formimino-L-aspartate ⇌ Water + Imidazolone acetate  (cytosol)
   Genes: K5W_RS0105510

11. 5-fluorouridine monophosphate:diphosphate phospho-alpha-D-ribosyl-transferase
   5-Fluorouracil + proton + 5-Phospho-alpha-D-ribose 1-diphosphate ⇌ 5-Fluorouridine monophosphate + Diphosphate  (cytosol)
   Genes: purF [WP_002263130.1] or K5W_RS0100180

12. 2-Hydroxy-cyclohexan-1-one amidohydrolase
   epsilon-Caprolactam + Water ⇌ 6-Aminohexanoate  (cytosol)
   Genes: K5W_RS0105510

13. Trichloroethanol:NAD+ Oxidoreductase, EC 1.1.1.1
   Chloral Hydrate + proton + Nicotinamide adenine dinucleotide - reduced → Trichloroethanol + Water + Nicotinamide adenine dinucleotide  (cytosol)
   Genes: K5W_RS0100670 or K5W_RS0108385
   KEGG R07105

14. 4-Hydroxymethylsalicylaldehyde: NAD+ Oxidoreductase
   2-Hydroxy-4-hydroxymethyl-benzaldehyde + Water + Nicotinamide adenine dinucleotide ⇌ 4-Hydroxymethylsalicylate + 2 proton + Nicotinamide adenine dinucleotide - reduced  (cytosol)
   Genes: K5W_RS0104395 or I6L88_RS04405 [WP_002263802.1]

15. 1-Hydroxy-2-naphthaldehyde: NAD+ Oxidoreductase
   1-Hydroxy-2-naphthaldehyde + Water + Nicotinamide adenine dinucleotide ⇌ 1-Hydroxy-2-naphthoate + 2 proton + Nicotinamide adenine dinucleotide - reduced  (cytosol)
   Genes: I6L88_RS04405 [WP_002263802.1] or K5W_RS0104395

16. 2-hydroxy-6-oxocyclohexane-1-carbonyl-CoA hydrolase (decyclizing)
   6-Oxo-2-hydroxycyclohexane-1-carboxyl-CoA + Water ⇌ 3-Hydroxypimelyl-CoA + proton  (cytosol)
   Genes: K5W_RS0100545 or WP_002263487.1

17. 4-hydroxy-5-phenyltetrahydro-1,3-oxazin-2-one:NAD+ oxidoreductase
   4-Hydroxy-5-phenyltetrahydro-1,3-oxazin-2-one + Nicotinamide adenine dinucleotide ⇌ 5-Phenyl-1,3-oxazinane-2,4-dione + proton + Nicotinamide adenine dinucleotide - reduced  (cytosol)
   Genes: K5W_RS0108385 or K5W_RS0100670

18. 3-Isopropylbut-3-enoyl-CoA thioesterase
   3-Isopropylbut-3-enoyl-CoA + Water ⇌ 3-Isopropylbut-3-enoic acid + Coenzyme A + 2 proton  (cytosol)
   Genes: WP_002263487.1 or K5W_RS0100545

19. 2-Ketocyclohexane-1-carboxyl-CoA Hydrolase
   2-Oxocyclohexane-1-carbonyl-CoA + Water ⇌ 2 proton + Pimeloyl-CoA  (cytosol)
   Genes: WP_002263487.1 or K5W_RS0100545

20. ATP:5-methyldeoxycytidine-5-phosphate phosphotransferase
   ATP + Deoxy-5-methylcytidylate ⇌ 5-Methyldeoxycytidine diphosphate + ADP  (cytosol)
   Genes: WP_002263605.1

21. 3-Methylsalicylaldehyde: NAD+ Oxidoreductase
   Water + 2-Hydroxy-3-methylbenzaldehyde + Nicotinamide adenine dinucleotide ⇌ 3-Methylsalicylate + 2 proton + Nicotinamide adenine dinucleotide - reduced  (cytosol)
   Genes: I6L88_RS04405 [WP_002263802.1] or K5W_RS0104395

22. 1-Naphthaldehyde: NAD+ Oxidoreductase
   1-Naphthaldehyde + Water + Nicotinamide adenine dinucleotide ⇌ alpha-Naphthoic acid + 2 proton + Nicotinamide adenine dinucleotide - reduced  (cytosol)
   Genes: I6L88_RS04405 [WP_002263802.1] or K5W_RS0104395

23. 2-Naphthaldehyde: NAD+ Oxidoreductase
   2-Naphthaldehyde + Water + Nicotinamide adenine dinucleotide ⇌ beta-Naphthoic acid + 2 proton + Nicotinamide adenine dinucleotide - reduced  (cytosol)
   Genes: I6L88_RS04405 [WP_002263802.1] or K5W_RS0104395

24. 2-phenyl-1,3-propanediol monocarbamate:NAD+ oxidoreductase
   2-Phenyl-1,3-propanediol monocarbamate + Nicotinamide adenine dinucleotide ⇌ 3-Carbamoyl-2-phenylpropionaldehyde + proton + Nicotinamide adenine dinucleotide - reduced  (cytosol)
   Genes: K5W_RS0100670 or K5W_RS0108385

25. trans-3-Chloro-2-propene-1-ol:NAD+ oxidoreductase
   Nicotinamide adenine dinucleotide + trans-3-Chloro-2-propene-1-ol ⇌ proton + Nicotinamide adenine dinucleotide - reduced + trans-3-Chloroallyl aldehyde  (cytosol)
   Genes: K5W_RS0108385 or K5W_RS0100670

26. 6-thioinosine 5-monophosphate:NAD+ oxidoreductase
   6-Thioinosine 5-monophosphate + Water + Nicotinamide adenine dinucleotide ⇌ 6-Thioxanthine 5-monophosphate + proton + Nicotinamide adenine dinucleotide - reduced  (cytosol)
   Genes: WP_002262457.1

27. ATP:viomycin O-phosphotransferase
   ATP + Viomycin ⇌ ADP + proton + O-Phosphoviomycin  (cytosol)
   Genes: I6L88_RS02015 [WP_002262954.1] or K5W_RS0107325

Genes: K5W_RS0108385, K5W_RS0100670, I6L88_RS04405, K5W_RS0104395, K5W_RS0108310, I6L88_RS04170, K5W_RS0104715, K5W_RS0102540, K5W_RS0105510, purF, K5W_RS0100180, K5W_RS0100545, WP_002263487.1, WP_002263605.1, WP_002262457.1, I6L88_RS02015, K5W_RS0107325